Achromobacter xylosoxidans GCA_025426095.1 (cristalzucsd/Achromobacter_xylosoxidans): Citric Acid Cycle
Organism: Achromobacter xylosoxidans
9 reactions and 22 genes.
The model file names no subsystems; reactions are grouped by the subsystem or pathway that their identifiers have in BiGG, VMH, KEGG or MetaCyc, so a group may be only a fragment of its pathway.

1. Fumarate reductase (FRD3), EC 1.3.99.1
   Fumarate + 2-Demethylmenaquinol 8 -> 2-Demethylmenaquinone 8 + Succinate  (cytoplasm)
   Genes: G_UXL05715__46__1 [UXL05715.1] or G_UXL04737__46__1 [UXL04737.1] or G_UXL04737__46__1 [UXL04737.1]
   MetaNetX MNXR99639

2. Succinyl-CoA synthetase (ADP-forming) (SUCOAS), EC 6.2.1.5
   ATP + Succinate + CoA <-> ADP + Phosphate + Succinyl-CoA  (cytoplasm)
   Genes: G_UXL06927__46__1 [UXL06927.1] and G_UXL06928__46__1 [UXL06928.1]
   Rhea 17664, 17663; KEGG R00405; MetaNetX MNXR104635

3. Fumarase (FUM), EC 4.2.1.2
   Fumarate + H2O <-> L-Malate  (cytoplasm)
   Genes: G_UXL06096__46__1 [UXL06096.1] or G_UXL06096__46__1 [UXL06096.1] or G_UXL06096__46__1 [UXL06096.1]
   Rhea 12463, 12461; KEGG R01082; MetaNetX MNXR99705

4. Malate dehydrogenase (MDH), EC 1.1.1.37, 1.1.1.299
   NAD+ + L-Malate <-> H+ + Oxaloacetate + NADH  (cytoplasm)
   Genes: G_UXL05646__46__1 [UXL05646.1] or G_UXL06716__46__1 [UXL06716.1] or G_UXL07086__46__1 [UXL07086.1] or G_UXL08235__46__1 [UXL08235.1]
   Rhea 21432, 21433; KEGG R00342; MetaNetX MNXR101439

5. Citrate synthase (CS), EC 2.3.3.16, 2.3.3.1, 2.3.3.3
   Acetyl-CoA + H2O + Oxaloacetate -> H+ + Citrate + CoA  (cytoplasm)
   Genes: G_UXL06723__46__1 [UXL06723.1]
   Rhea 16847, 16846; KEGG R00351; MetaNetX MNXR96920

6. Aconitase (half-reaction A, Citrate hydro-lyase) (ACONTa), EC 4.2.1.3
   Citrate <-> H2O + Cis-Aconitate  (cytoplasm)
   Genes: G_UXL03456__46__1 [UXL03456.1] or G_UXL03843__46__1 [UXL03843.1] or G_UXL04163__46__1 [UXL04163.1]
   Rhea 10230, 10229; KEGG R01325; MetaNetX MNXR95386

7. Aconitase (half-reaction B, Isocitrate hydro-lyase) (ACONTb), EC 4.2.1.3
   H2O + Cis-Aconitate <-> Isocitrate  (cytoplasm)
   Genes: G_UXL03456__46__1 [UXL03456.1] or G_UXL03843__46__1 [UXL03843.1] or G_UXL04163__46__1 [UXL04163.1]
   Rhea 22145, 22144; KEGG R01900; MetaNetX MNXR95387

8. Isocitrate dehydrogenase (NADP) (ICDHyr), EC 1.1.1.42
   NADP+ + Isocitrate <-> 2-Oxoglutarate + NADPH + CO2  (cytoplasm)
   Genes: G_UXL08074__46__1 [UXL08074.1] or G_UXL06374__46__1 [UXL06374.1]
   Rhea 19629, 19630; KEGG R00267; MetaNetX MNXR100781

9. 2-Oxogluterate dehydrogenase (AKGDH), EC 1.2.1.52, 2.3.1.61, 1.8.1.4, 1.2.4.2
   2-Oxoglutarate + NAD+ + CoA -> NADH + CO2 + Succinyl-CoA  (cytoplasm)
   Genes: G_UXL06733__46__1 [UXL06733.1] or G_UXL06734__46__1 [UXL06734.1] or (G_UXL06735__46__1 [UXL06735.1] and G_UXL07560__46__1 [UXL07560.1] and G_UXL07602__46__1 [UXL07602.1] and G_UXL07840__46__1 [UXL07840.1] and G_UXL04707__46__1 [UXL04707.1])
   Rhea 27789, 27788; KEGG R08549; MetaNetX MNXR95655

Genes: G_UXL06723__46__1, G_UXL08074__46__1, G_UXL06374__46__1, G_UXL05715__46__1, G_UXL04737__46__1, G_UXL05646__46__1, G_UXL06716__46__1, G_UXL07086__46__1, G_UXL08235__46__1, G_UXL06733__46__1, G_UXL06734__46__1, G_UXL06735__46__1, G_UXL07560__46__1, G_UXL07602__46__1, G_UXL07840__46__1, G_UXL04707__46__1, G_UXL06927__46__1, G_UXL06928__46__1, G_UXL03456__46__1, G_UXL03843__46__1, G_UXL04163__46__1, G_UXL06096__46__1